Pathway: Mycolic acid biosynthesis - Enterobacter sp. LU1
KEGG pathway entl00074
Organism: Enterobacter sp. LU1 (Prokaryotes > Bacteria > Enterobacteria > Enterobacter)
The steps and any description are KEGG's general ones. This genome's genes are matched to them by orthology.
Only part of this genome's gene assignments is listed here.
Class: Metabolism > Lipid metabolism

## Reactions
- Apo-[acyl-carrier protein] => Acyl-carrier protein. CoA + Apo-[acyl-carrier protein] <=> Adenosine 3',5'-bisphosphate + Acyl-carrier protein (R01625, EC 2.7.8.7). Catalysed by enterobactin synthetase component D / holo-[acyl-carrier protein] synthase: entD (FZF21_04045).
